AGORA2 Enterococcus faecalis OG1RF ATCC 47077: Cholesterol metabolism
Organism: Enterococcus faecalis OG1RF ATCC 47077
5 reactions and 5 genes.

- Dimethylallyl diphosphate + Isopentenyl diphosphate → Geranyl diphosphate + Diphosphate in the cytosol. Dimethylallyltranstransferase (EC 2.5.1.1), encoded by 474186.10.peg.703. Rhea 22411; KEGG R01658; MetaNetX MNXR97512.
- Geranyl diphosphate + Isopentenyl diphosphate → Farnesyl diphosphate + Diphosphate in the cytosol. Geranyltranstransferase (EC 2.5.1.10), encoded by 474186.10.peg.703. Rhea 19364; KEGG R02003; MetaNetX MNXR99634.
- Farnesyl diphosphate + Isopentenyl diphosphate → 2-trans,6-trans,10-trans-geranylgeranyl diphosphate(3-) + Diphosphate in the cytosol. Farnesyltranstransferase (EC 2.5.1.29), encoded by 474186.10.peg.2482 or (474186.10.peg.1630 or 474186.10.peg.2483). MetaNetX MNXR55435.
- Farnesyl diphosphate + Isopentenyl diphosphate → Diphosphate + trans,trans,cis-Geranylgeranyl diphosphate in the cytosol. Farnesyltranstransferase (Trans, Trans, Cis-Geranylgeranyl Diphosphate-Generating) (EC 2.5.1.-), encoded by 474186.10.peg.1886. MetaNetX MNXR99666.
- CoA + (R)-mevalonate + 2 NADP+ ⇌ 2 H+ + Hydroxymethylglutaryl-CoA + 2 NADPH in the cytosol. (R)-Mevalonate:NADP+ Oxidoreductase (Coa Acylating) (EC 1.1.1.34), no gene assigned. MetaNetX MNXR2981.

Genes: 474186.10.peg.703, 474186.10.peg.2482, 474186.10.peg.1630, 474186.10.peg.2483, 474186.10.peg.1886